Biosynthesis of nucleotide sugars - Corynebacterium casei
KEGG pathway ccg01250
Organism: Corynebacterium casei (Prokaryotes > Bacteria > Actinomycetota > Corynebacterium)
Derived from the reference map by orthology, which does not show that the pathway is active here.
Class: Pathway map

UDP-MurNAc biosynthesis, Fru-6P => UDP-MurNAc (module M00995, complete in this genome):
(1) D-Fructose 6-phosphate => D-Glucosamine 6-phosphate. L-Glutamine + D-Fructose 6-phosphate <=> L-Glutamate + D-Glucosamine 6-phosphate (R00768, EC 2.6.1.16). Catalysed by glutamine---fructose-6-phosphate transaminase (isomerizing): CCASEI_03070.
(2) D-Glucosamine 6-phosphate => alpha-D-Glucosamine 1-phosphate. alpha-D-Glucosamine 1-phosphate <=> D-Glucosamine 6-phosphate (R02060, EC 5.4.2.10). Catalysed by phosphoglucosamine mutase: glmM (CCASEI_03045).
(3) alpha-D-Glucosamine 1-phosphate => N-Acetyl-alpha-D-glucosamine 1-phosphate. Acetyl-CoA + alpha-D-Glucosamine 1-phosphate <=> CoA + N-Acetyl-alpha-D-glucosamine 1-phosphate (R05332, EC 2.3.1.157). Catalysed by bifunctional UDP-N-acetylglucosamine pyrophosphorylase / glucosamine-1-phosphate N-acetyltransferase: glmU (CCASEI_09720).
(4) N-Acetyl-alpha-D-glucosamine 1-phosphate => UDP-N-acetyl-alpha-D-glucosamine. UTP + N-Acetyl-alpha-D-glucosamine 1-phosphate <=> Diphosphate + UDP-N-acetyl-alpha-D-glucosamine (R00416, EC 2.7.7.23). Catalysed by bifunctional UDP-N-acetylglucosamine pyrophosphorylase / glucosamine-1-phosphate N-acetyltransferase: glmU.
(5) UDP-N-acetyl-alpha-D-glucosamine => UDP-N-acetyl-3-(1-carboxyvinyl)-D-glucosamine. Phosphoenolpyruvate + UDP-N-acetyl-alpha-D-glucosamine <=> UDP-N-acetyl-3-(1-carboxyvinyl)-D-glucosamine + Orthophosphate (R00660, EC 2.5.1.7). Catalysed by UDP-N-acetylglucosamine 1-carboxyvinyltransferase: CCASEI_12040.
(6) UDP-N-acetyl-3-(1-carboxyvinyl)-D-glucosamine => UDP-N-acetylmuramate. UDP-N-acetylmuramate + NAD+ <=> UDP-N-acetyl-3-(1-carboxyvinyl)-D-glucosamine + NADH + H+ (R03191, EC 1.3.1.98). Catalysed by UDP-N-acetylmuramate dehydrogenase: murB (CCASEI_02160). Alternatively: UDP-N-acetylmuramate + NADP+ <=> UDP-N-acetyl-3-(1-carboxyvinyl)-D-glucosamine + NADPH + H+ (R03192, EC 1.3.1.98). Catalysed by UDP-N-acetylmuramate dehydrogenase: murB.

UDP-Glc biosynthesis, Glc => UDP-Glc (module M00549, complete in this genome):
(1) alpha-D-Glucose => alpha-D-Glucose 6-phosphate. ATP + alpha-D-Glucose <=> ADP + alpha-D-Glucose 6-phosphate (R01786, EC 2.7.1.2). Catalysed by glucokinase: CCASEI_05405, CCASEI_11195. Alternatively: Polyphosphate + alpha-D-Glucose <=> Polyphosphate + alpha-D-Glucose 6-phosphate (R02189, EC 2.7.1.63). Catalysed by polyphosphate glucokinase: CCASEI_06605.
(2) alpha-D-Glucose 6-phosphate => D-Glucose 1-phosphate. D-Glucose 1-phosphate <=> alpha-D-Glucose 6-phosphate (R00959, EC 5.4.2.2). Catalysed by phosphoglucomutase: CCASEI_12010.
(3) D-Glucose 1-phosphate => UDP-glucose. UTP + D-Glucose 1-phosphate <=> Diphosphate + UDP-glucose (R00289, EC 2.7.7.9). Catalysed by UTP--glucose-1-phosphate uridylyltransferase: CCASEI_04785, CCASEI_10015.

dTDP-L-Rha biosynthesis, Glc-1P => dTDP-L-Rha (module M00793, complete in this genome):
(1) D-Glucose 1-phosphate => dTDP-glucose. dTTP + D-Glucose 1-phosphate <=> Diphosphate + dTDP-glucose (R02328, EC 2.7.7.24). Catalysed by glucose-1-phosphate thymidylyltransferase: CCASEI_02050.
(2) dTDP-glucose => dTDP-4-oxo-6-deoxy-D-glucose. dTDP-glucose <=> dTDP-4-oxo-6-deoxy-D-glucose + H2O (R06513, EC 4.2.1.46). Catalysed by dTDP-glucose 4,6-dehydratase: CCASEI_02060.
(3) dTDP-4-oxo-6-deoxy-D-glucose <=> dTDP-4-dehydro-beta-L-rhamnose (R06514, EC 5.1.3.13). Catalysed by dTDP-4-dehydrorhamnose 3,5-epimerase/reductase: CCASEI_02055.
(4) dTDP-4-dehydro-beta-L-rhamnose => dTDP-L-rhamnose. dTDP-L-rhamnose + NADP+ <=> dTDP-4-dehydro-beta-L-rhamnose + NADPH + H+ (R02777, EC 1.1.1.133). Catalysed by dTDP-4-dehydrorhamnose 3,5-epimerase/reductase: CCASEI_02055.

GDP-Man biosynthesis, Fru-6P => GDP-Man (module M01000, complete in this genome):
(1) D-Fructose 6-phosphate <=> D-Mannose 6-phosphate. D-Mannose 6-phosphate <=> D-Fructose 6-phosphate (R00772, EC 5.3.1.8). Catalysed by mannose-6-phosphate isomerase: CCASEI_10780.
(2) D-Mannose 6-phosphate <=> D-Mannose 1-phosphate (R01818, EC 5.4.2.8). Catalysed by phosphomannomutase: manB (CCASEI_10815).
(3) D-Mannose 1-phosphate => GDP-mannose. GTP + D-Mannose 1-phosphate <=> Diphosphate + GDP-mannose (R00885, EC 2.7.7.13). Catalysed by mannose-1-phosphate guanylyltransferase: CCASEI_10835.

UDP-ManNAcA biosynthesis, UDP-GlcNAc => UDP-ManNAcA (module M01014, complete in this genome):
(1) UDP-N-acetyl-alpha-D-glucosamine <=> UDP-N-acetyl-D-mannosamine (R00420, EC 5.1.3.14). Catalysed by UDP-N-acetylglucosamine 2-epimerase (non-hydrolysing): CCASEI_04730, CCASEI_11665.
(2) UDP-N-acetyl-D-mannosamine => UDP-N-acetyl-D-mannosaminouronate. UDP-N-acetyl-D-mannosamine + 2 NAD+ + H2O <=> UDP-N-acetyl-D-mannosaminouronate + 2 NADH + 2 H+ (R03317, EC 1.1.1.336). Catalysed by UDP-N-acetyl-D-mannosaminuronic acid dehydrogenase: CCASEI_04860.

UDP-Galf biosynthesis, UDP-Glc => UDP-Galf (module M01004, complete in this genome):
(1) UDP-glucose <=> UDP-alpha-D-galactose (R00291, EC 5.1.3.2). Catalysed by UDP-glucose 4-epimerase: CCASEI_06505.
(2) UDP-alpha-D-galactose <=> UDP-alpha-D-galactofuranose (R00505, EC 5.4.99.9). Catalysed by UDP-galactopyranose mutase: CCASEI_13215.

Further reactions:
UDP-glucose => UDP-glucuronate. UDP-glucose + H2O + 2 NAD+ <=> UDP-glucuronate + 2 NADH + 2 H+ (R00286, EC 1.1.1.22). Catalysed by UDPglucose 6-dehydrogenase: CCASEI_13015.
alpha-D-Galactose => alpha-D-Galactose 1-phosphate. ATP + alpha-D-Galactose <=> ADP + alpha-D-Galactose 1-phosphate (R01092, EC 2.7.1.6). Catalysed by galactokinase: CCASEI_05190.
D-Glucose 1-phosphate => ADP-glucose. ATP + D-Glucose 1-phosphate <=> Diphosphate + ADP-glucose (R00948, EC 2.7.7.27). Catalysed by glucose-1-phosphate adenylyltransferase: glgC (CCASEI_09000).
alpha-D-Glucose 6-phosphate <=> D-Fructose 6-phosphate (R13199, EC 5.3.1.9). Catalysed by glucose-6-phosphate isomerase: pgi (CCASEI_10145).
UDP-glucose => UDP-6-sulfoquinovose. UDP-glucose + Sulfite <=> UDP-6-sulfoquinovose + H2O (R05775, EC 3.13.1.1). Catalysed by UDP-sulfoquinovose synthase: CCASEI_09845.
UDP-L-arabinose <=> UDP-L-arabinofuranose (R09009, EC 5.4.99.9). Catalysed by UDP-galactopyranose mutase: CCASEI_13215.

Modules complete in this genome:
UDP-Glc biosynthesis, Glc => UDP-Glc (M00549)
dTDP-L-Rha biosynthesis, Glc-1P => dTDP-L-Rha (M00793)
UDP-GlcNAc biosynthesis, prokaryotes, Fru-6P => UDP-GlcNAc (M00909)
UDP-MurNAc biosynthesis, Fru-6P => UDP-MurNAc (M00995)
UDP-ManNAcA biosynthesis, UDP-GlcNAc => UDP-ManNAcA (M01014)
UDP-Galf biosynthesis, UDP-Glc => UDP-Galf (M01004)
GDP-Man biosynthesis, Fru-6P => GDP-Man (M01000)
